818.1357 (emmamglass/ProbioticsAndWomensHealth): One carbon pool by folate
Organism: Bacteroides thetaiotaomicron
17 reactions and 16 genes.
The model file names no subsystems; reactions are grouped by the subsystem or pathway that their identifiers have in BiGG, VMH, KEGG or MetaCyc, so a group may be only a fragment of its pathway.
Gene identifiers with a prefix, such as bth:BT_4584, appear to be sequence matches in KEGG and can belong to other species.

1. RXN-6321 (rxn24149_c), EC 2.1.2.10
   5-Formyltetrahydrofolate + H+ → H2O + 5-10-Methenyltetrahydrofolate  (cytosol)
   Genes: bth:BT_4584

2. N2-Formyl-N1-(5-phospho-D-ribosyl)glycinamide formyltransferase (rxn35343_c), EC 2.1.2.2
   Tetrahydrofolate + N-Formyl-GAR + 2 H+ ⇌ 5-10-Methenyltetrahydrofolate + GAR + H2O  (cytosol)
   Genes: bth:BT_2883 or bth:BT_3360 or bth:BT_0704

3. 5-Formiminotetrahydrofolate ammonia-lyase (cyclizing) (rxn01654_c), EC 4.3.1.4
   2 H+ + 5-Formiminotetrahydrofolate ⇌ NH3 + 5-10-Methenyltetrahydrofolate  (cytosol)
   Genes: acf:AciM339_1462

4. Methenyltetrahydrofolate Cyclohydrolase (rxn35246_c), EC 3.5.4.9
   H+ + 10-Formyltetrahydrofolate ⇌ H2O + 5-10-Methenyltetrahydrofolate  (cytosol)
   Genes: bth:BT_1607

5. Methylenetetrahydrofolate Dehydrogenase (Nadp+) (rxn32777_c), EC 1.5.1.5
   NADPH + 5-10-Methenyltetrahydrofolate ⇌ NADP + 5-10-Methylenetetrahydrofolate  (cytosol)
   Genes: bth:BT_1607

6. 5-Methyltetrahydrofolate:Nad+ Oxidoreductase (rxn35346_c), EC 1.5.1.20
   NADH + H+ + 5-10-Methylenetetrahydrofolate ⇌ NAD + 5-Methyltetrahydrofolate  (cytosol)
   Genes: bth:BT_3821

7. 5,10-methylenetetrahydrofolate reductase (FADH)-(NADP) (rxn31870_c), EC 1.5.1.20
   NADPH + H+ + 5-10-Methylenetetrahydrofolate ⇌ NADP + 5-Methyltetrahydrofolate  (cytosol)
   Genes: bth:BT_3821

8. 5-Formyltetrahydrofolate:L-glutamate N-formiminotransferase (rxn02283_c), EC 2.1.2.5
   L-Glutamate + 5-Formyltetrahydrofolate → N-Formyl-L-glutamate + H+ + Tetrahydrofolate  (cytosol)
   Genes: bth:BT_2693 or acf:AciM339_1462

9. 10-Formyltetrahydrofolate:L-methionyl-tRNA N-formyltransferase (rxn30128_c), EC 2.1.2.9
   L-Methionyl-tRNA + 10-Formyltetrahydrofolate ⇌ N-Formylmethionyl-tRNA + H+ + Tetrahydrofolate  (cytosol)
   Genes: bth:BT_3945 or exm:U719_10860

10. 5,6,7,8-Tetrahydrofolate:Nadp+ Oxidoreductase (rxn12649_c), EC 1.5.1.3
   Folate + 2 NADPH + 2 H+ ⇌ 2 NADP + Tetrahydrofolate  (cytosol)
   Genes: dat:HRM2_08780 or bth:BT_2048

11. 5,6,7,8-tetrahydrofolate:NADP+ oxidoreductase (rxn30104_c), EC 1.5.1.3
   NADP + Tetrahydrofolate ⇌ NADPH + H+ + Dihydrofolate  (cytosol)
   Genes: dat:HRM2_08780 or bth:BT_2048

12. Dihydrofolate:NAD+ oxidoreductase (rxn01601_c), EC 1.5.1.3
   NAD + Dihydrofolate ⇌ NADH + H+ + Folate  (cytosol)
   Genes: dat:HRM2_08780 or bth:BT_2048

13. 5,6,7,8-Tetrahydrofolate:NAD+ oxidoreductase (rxn14120_c), EC 1.5.1.3
   2 NAD + Tetrahydrofolate ⇌ 2 NADH + 2 H+ + Folate  (cytosol)
   Genes: dat:HRM2_08780 or bth:BT_2048

14. Dihydrofolate:NADP+ oxidoreductase (rxn01602_c), EC 1.5.1.3
   NADP + Dihydrofolate ⇌ NADPH + H+ + Folate  (cytosol)
   Genes: dat:HRM2_08780 or bth:BT_2048

15. 5,6,7,8-Tetrahydrofolate:NAD+ oxidoreductase (rxn32434_c), EC 1.5.1.3
   NADH + H+ + Dihydrofolate ⇌ NAD + Tetrahydrofolate  (cytosol)
   Genes: dat:HRM2_08780 or bth:BT_2048

16. Formate--Tetrahydrofolate Ligase (rxn31923_c), EC 6.3.4.3
   ATP + Formate + Tetrahydrofolate ⇌ ADP + Phosphate + 10-Formyltetrahydrofolate  (cytosol)
   Genes: bth:BT_0737

17. 5-Formyltetrahydrofolate Cyclo-Ligase (rxn32228_c), EC 6.3.3.2
   ATP + 5-Formyltetrahydrofolate → ADP + Phosphate + 5-10-Methenyltetrahydrofolate  (cytosol)
   Genes: btho:Btheta7330_03846 or lpil:LIP_0154 or lki:LKI_09915

Genes: bth:BT_2883, bth:BT_3360, bth:BT_0704, bth:BT_4584, bth:BT_3945, exm:U719_10860, bth:BT_2693, acf:AciM339_1462, dat:HRM2_08780, bth:BT_2048, btho:Btheta7330_03846, lpil:LIP_0154, lki:LKI_09915, bth:BT_3821, bth:BT_1607, bth:BT_0737